Naphthalene degradation in Arabidopsis thaliana
Subsystem of AraGEM2010_copy (LucianaMartins26/DielModels), a genome-scale metabolic model of Arabidopsis thaliana. It holds 14 reactions and 10 genes.
The model file names no subsystems; reactions are grouped by the subsystem or pathway that their identifiers have in BiGG, VMH, KEGG or MetaCyc, so a group may be only a fragment of its pathway.

- Naphthyl-2-methyl-succinyl-CoA → 2 H+_c + Naphthyl-2-methylene-succinyl-CoA in the c_Day. 3-oxo-5-alpha-steroid 4-dehydrogenase, putative / steroid 5-alpha-reductase, putative, encoded by DET2.
- Naphthyl-2-hydroxymethyl-succinyl CoA → 2 H+_c + Naphthyl-2-oxomethyl-succinyl-CoA in the c_Day. ketose-bisphosphate aldolase class-II family protein, encoded by AT1G18270 or AT3G03330 or IBR1.
- CoA_c + Naphthyl-2-oxomethyl-succinyl-CoA → 2-Naphthoyl-CoA + Succinyl-CoA in the c_Day. branched chain alpha-keto acid dehydrogenase E2 subunit (din3), encoded by CTF7.
- 1-Hydroxymethylnaphthalene + NAD+ → 1-Naphthaldehyde + H+_c + NADH in the c_Day. alcohol dehydrogenase, putative, encoded by AT1G22430 or AT1G22440 or AT5G42250 or HOT5.
- cis-1,2-Dihydroxy-1,2-dihydro-8-carboxynaphthalene → 1,2-Dihydroxy-8-carboxynaphthalene in the c_Day. ketose-bisphosphate aldolase class-II family protein, encoded by AT1G18270 or AT3G03330 or IBR1.
- 2-Hydroxyisophthalic acid → CO2_c + Salicylate in the c_Day. 2,3-biphosphoglycerate-independent phosphoglycerate mutase family protein / phosphoglyceromutase family protein, encoded by AT4G09520.
- NAD+ + (2-Naphthyl)methanol → 2-Naphthaldehyde + H+_c + NADH in the c_Day. alcohol dehydrogenase, putative, encoded by AT1G22430 or AT1G22440 or AT5G42250 or HOT5.
- Naphthyl-2-methyl-succinyl-CoA → 2 H+_c + Naphthyl-2-methylene-succinyl-CoA in the c_Night. 3-oxo-5-alpha-steroid 4-dehydrogenase, putative / steroid 5-alpha-reductase, putative, encoded by DET2.
- Naphthyl-2-hydroxymethyl-succinyl CoA → 2 H+_c + Naphthyl-2-oxomethyl-succinyl-CoA in the c_Night. ketose-bisphosphate aldolase class-II family protein, encoded by AT1G18270 or AT3G03330 or IBR1.
- CoA_c + Naphthyl-2-oxomethyl-succinyl-CoA → 2-Naphthoyl-CoA + Succinyl-CoA in the c_Night. branched chain alpha-keto acid dehydrogenase E2 subunit (din3), encoded by CTF7.
- 1-Hydroxymethylnaphthalene + NAD+ → 1-Naphthaldehyde + H+_c + NADH in the c_Night. alcohol dehydrogenase, putative, encoded by AT1G22430 or AT1G22440 or AT5G42250 or HOT5.
- cis-1,2-Dihydroxy-1,2-dihydro-8-carboxynaphthalene → 1,2-Dihydroxy-8-carboxynaphthalene in the c_Night. ketose-bisphosphate aldolase class-II family protein, encoded by AT1G18270 or AT3G03330 or IBR1.
- 2-Hydroxyisophthalic acid → CO2_c + Salicylate in the c_Night. 2,3-biphosphoglycerate-independent phosphoglycerate mutase family protein / phosphoglyceromutase family protein, encoded by AT4G09520.
- NAD+ + (2-Naphthyl)methanol → 2-Naphthaldehyde + H+_c + NADH in the c_Night. alcohol dehydrogenase, putative, encoded by AT1G22430 or AT1G22440 or AT5G42250 or HOT5.